Path2Models BMID000000140298: Lysine degradation
Organism: Bartonella tribocorum (strain CIP 105476 / IBS 506)
4 reactions and 3 genes.
The model assigns no subsystems; reactions are grouped by the KEGG pathway of their KEGG reaction, so a group may be only a fragment of its pathway. Arrows are two-way because the pipeline did not curate directions.

1. 2-Oxoadipate:lipoamde 2-oxidoreductase(decarboxylating and acceptor-succinylating), EC 1.2.4.2
   2 H(+) + 2-oxoadipate(2-) + Enzyme N6-(lipoyl)lysine <=> CO(2) + [Dihydrolipoyllysine-residue succinyltransferase] S-glutaryldihydrolipoyllysine  (intracellular)
   Genes: Btr_2676

2. Glutaryl-CoA:dihydrolipoamide S-succinyltransferase, EC 2.3.1.61
   dihydrolipoylprotein + glutaryl-CoA(5-) <=> CoA + [Dihydrolipoyllysine-residue succinyltransferase] S-glutaryldihydrolipoyllysine  (intracellular)
   Genes: Btr_2675

3. 4-Trimethylammoniobutanal:NAD+ 1-oxidoreductase, EC 1.2.1.3, 1.2.1.47
   H2O + NAD(+) + 4-trimethylammoniobutanal <=> 2 H(+) + NADH(2-) + 4-(trimethylammonio)butanoate  (intracellular)
   Genes: Btr_0571

4. (S)-3-Hydroxybutanoyl-CoA hydro-lyase, EC 4.2.1.-, 4.2.1.116, 4.2.1.17, 4.2.1.55
   H2O + crotonoyl-CoA(4-) <=> (S)-3-hydroxybutanoyl-CoA(4-)  (intracellular)